Cysteine and methionine metabolism in Ligilactobacillus salivarius
Subsystem of Lactobacillus salivarius GJ-24 (Tjmoutinho/Lactobacillus), a genome-scale metabolic model of Ligilactobacillus salivarius. It holds 12 reactions and 13 genes.
The model file names no subsystems; reactions are grouped by the subsystem or pathway that their identifiers have in BiGG, VMH, KEGG or MetaCyc, so a group may be only a fragment of its pathway.

- H2O + 5-Methylthioadenosine ⇌ Adenine + 5-Methylthio-D-ribose in the cytosol. Methylthioadenosine methylthioribohydrolase (EC 3.2.2.16, 3.2.2.9), encoded by 1041521_._3_._peg_._1105 and 1041521_._3_._peg_._1105.
- H2O + S-Adenosyl-homocysteine ⇌ Adenine + S-Ribosylhomocysteine in the cytosol. S-Adenosyl-L-homocysteine homocysteinylribohydrolase (EC 3.2.2.9), encoded by 1041521_._3_._peg_._1105 and 1041521_._3_._peg_._1105.
- H2S2O3 + O-Acetyl-L-homoserine + trdrd → Acetate + H+ + Sulfite + Homocysteine + trdox in the cytosol. O-acetyl-L-homoserine acetate-lyase (L-homocysteine forming), encoded by 1041521_._3_._peg_._287.
- S-Adenosyl-L-methionine + Homocysteine → S-Adenosyl-homocysteine + L-Methionine + H+ in the cytosol. S-Adenosyl-L-methionine:L-homocysteine S-methyltransferase (EC 2.1.1.10), encoded by 1041521_._3_._peg_._311.
- H2O + ATP + L-Methionine → Phosphate + PPi + S-Adenosyl-L-methionine + H+ in the cytosol. ATP:L-methionine S-adenosyltransferase (EC 2.5.1.6), encoded by 1041521_._3_._peg_._1517.
- L-Glutamate + 4-methylthio 2-oxobutyrate ⇌ 2-Oxoglutarate + L-Methionine in the cytosol. 2-keto-4-methylthiobutyrate transamination (EC 2.6.1.5, 2.6.1.57), encoded by 1041521_._3_._peg_._1749 or 1041521_._3_._peg_._1753.
- NAD + 3-Mercaptolactate ⇌ NADH + H+ + Mercaptopyruvate in the cytosol. 3-Mercaptolactate:NAD+ oxidoreductase (EC 1.1.1.27), encoded by 1041521_._3_._peg_._1235 or 1041521_._3_._peg_._387 or 1041521_._3_._peg_._605.
- Succinyl-CoA + L-Homoserine → CoA + O-Succinyl-L-homoserine in the cytosol. Succinyl-CoA:L-homoserine O-succinyltransferase (EC 2.3.1.46), encoded by 1041521_._3_._peg_._286 or 1041521_._3_._peg_._294.
- H2S + O-Succinyl-L-homoserine → Succinate + Homocysteine in the cytosol. O4-succinyl-L-homoserine:hydrogen sulfide S-(3-amino-3-carboxypropyl)transferase (EC 2.5.1.-, 2.5.1.48), encoded by 1041521_._3_._peg_._287.
- H2S + O-Acetyl-L-serine → Acetate + L-Cysteine in the cytosol. O3-acetyl-L-serine:hydrogen-sulfide 2-amino-2-carboxyethyltransferase (EC 2.5.1.47, 2.5.1.65), encoded by 1041521_._3_._peg_._293.
- H2O + L-Cysteine → NH3 + Pyruvate + H+ + H2S in the cytosol. L-Cysteine hydrogen-sulfide-lyase (deaminating; pyruvate-forming) (EC 4.1.99.1, 4.4.1.1, 4.4.1.28), encoded by 1041521_._3_._peg_._229.
- H2S + O-Acetyl-L-homoserine → Acetate + Homocysteine in the cytosol. O-acetyl-L-homoserine:hydrogen sulfide S-(3-amino-3-carboxypropyl)transferase (EC 2.5.1.49, 4.2.99.10), encoded by 1041521_._3_._peg_._287.

Genes: 1041521_._3_._peg_._1105, 1041521_._3_._peg_._311, 1041521_._3_._peg_._293, 1041521_._3_._peg_._287, 1041521_._3_._peg_._229, 1041521_._3_._peg_._1517, 1041521_._3_._peg_._1235, 1041521_._3_._peg_._387, 1041521_._3_._peg_._605, 1041521_._3_._peg_._1749, 1041521_._3_._peg_._1753, 1041521_._3_._peg_._286, 1041521_._3_._peg_._294